1496.2746.PATRIC.KEGGprot.bhi (csbl/cdifficile_diet_interactions): Fructose and mannose metabolism
Organism: an organism or community that the file does not name
19 reactions and 72 genes.
The model file names no subsystems; reactions are grouped by the subsystem or pathway that their identifiers have in BiGG, VMH, KEGG or MetaCyc, so a group may be only a fragment of its pathway.
Identifiers like cdf:CD630_34800 are KEGG genes, often of other species, which seem to stand in for this genome's matching genes.

1. D-Allose-6-Phosphate Aldose-Ketose-Isomerase (rxn08113_c), EC 5.3.1.-
   D-Allose 6-phosphate <-> Allulose 6-phosphate  (cytosol)
   Genes: cdf:CD630_34800 or cdf:CD630_23200 or hor:Hore_17930

2. Protein-N(pai)-phosphohistidine:sugar N(pai)-phosphotransferase (rxn15351_c), EC 2.7.1.69
   beta-D-Mannose + Protein N-pros-phosphohistidine <-> D-mannose-6-phosphate + Protein histidine  (cytosol)
   Genes: cdc:CD196_0448 or cdf:CD630_32780 or cdf:CD630_30690 or lcs:LCBD_0389 or cdc:CD196_0451 or cdf:CD630_04930 or cdc:CD196_0955 or lca:LSEI_2776 or cdf:CD630_30670 or bcoa:BF29_3047 or lzh:D1B17_12095 or abae:CL176_08740 or bcl:ABC4073 or cdc:CD196_3092 or pdc:CDIF630_03351 or cdf:CD630_02840 or tep:TepRe1_1697 or tto:Thethe_01739 or cdf:CD630_30700

3. D-mannose-6-phosphate aldose-ketose-isomerase (rxn32684_c), EC 5.3.1.8
   D-mannose-6-phosphate <-> 6-O-phosphonato-beta-D-fructofuranose  (cytosol)
   Genes: pyn:PNA2_1456 or cdf:CD630_24910

4. ATP:D-fructose 6-phosphotransferase (rxn32658_c), EC 2.7.1.1, 2.7.1.4
   ATP + D-Fructose <-> ADP + H+ + 6-O-phosphonato-beta-D-fructofuranose  (cytosol)
   Genes: cdc:CD196_1726

5. D-Mannitol-1-Phosphate:Nad+ 5-Oxidoreductase (rxn15354_c), EC 1.1.1.140
   NAD + D-mannitol-1-phosphate <-> NADH + H+ + 6-O-phosphonato-beta-D-fructofuranose  (cytosol)
   Genes: cdc:CD196_2174

6. Diphosphate:Beta-D-Fructose-6-Phosphate 1-Phosphotransferase (rxn15298_c), EC 2.7.1.90
   PPi + 6-O-phosphonato-beta-D-fructofuranose <-> Phosphate + H+ + 1,6-di-O-phosphonato-beta-D-fructofuranose  (cytosol)
   Genes: cdf:CD630_31100

7. D-Mannose 6-phosphate 1,6-phosphomutase (rxn32754_c), EC 5.4.2.8
   D-Mannose1-phosphate <-> D-mannose-6-phosphate  (cytosol)
   Genes: lmf:LMOf2365_1901

8. Protein-N(pai)-phosphohistidine:sugar N(pai)-phosphotransferase (rxn06348_c), EC 2.7.1.69
   D-Fructose + Protein N-pros-phosphohistidine <-> D-fructose-1-phosphate + Protein histidine  (cytosol)
   Genes: cdc:CD196_2804 or cdf:CD630_25670 or cbk:CLL_A2126 or roc:HF520_02025 or puf:UFO1_3332 or cdc:CD196_2929 or cdc:CD196_2405 or cdf:CD630_30140 or cdc:CD196_2931 or cdc:CD196_2124 or tep:TepRe1_2251 or gwc:GWCH70_3394 or bpu:BPUM_0217 or hli:HLI_15845 or cdc:CD196_2867 or lae:LBAT_0788 or cdc:CD196_2334 or pdc:CDIF630_03298 or cdc:CD196_0220

9. D-Fructose 1-phosphate D-glyceraldehyde-3-phosphate-lyase (rxn38459_c), EC 4.1.2.13
   D-fructose-1-phosphate <-> Glycerone-phosphate + D-Glyceraldehyde  (cytosol)
   Genes: cdc:CD196_2932 or cdc:CD196_0388

10. L-Fuculose-1-Phosphate Lactaldehyde-Lyase (rxn31851_c), EC 4.1.2.17
   L-Fuculose1-phosphate <-> L-Lactaldehyde + Glycerone-phosphate  (cytosol)
   Genes: cdc:CD196_2132

11. Fructose-1-Phosphate Kinase (rxn30019_c), EC 2.7.1.56
   ATP + D-fructose-1-phosphate <-> ADP + H+ + D-fructose-1,6-bisphosphate  (cytosol)
   Genes: cdc:CD196_2125

12. Protein-N(pai)-phosphohistidine:sugar N(pai)-phosphotransferase (rxn06983_c), EC 2.7.1.69
   Sorbitol + Protein N-pros-phosphohistidine <-> D-mannitol-1-phosphate + Protein histidine  (cytosol)
   Genes: cdf:CD630_24140 or cdf:CD630_07640 or cdc:CD196_0714 or cdf:CD630_24180 or pdc:CDIF630_00883 or pdc:CDIF630_00884 or cdf:CD630_24170

13. D-sorbitol-6-phosphate:NAD 2-oxidoreductase (rxn15656_c), EC 1.1.1.140
   NAD + D-mannitol-1-phosphate <-> NADH + H+ + D-fructose-6-phosphate  (cytosol)
   Genes: cdc:CD196_0715

14. Protein-N(pai)-phosphohistidine:sugar N(pai)-phosphotransferase (rxn06224_c), EC 2.7.1.69
   D-Mannitol + Protein N-pros-phosphohistidine <-> 1-O-phosphonato-D-mannitol + Protein histidine  (cytosol)
   Genes: dat:HRM2_08670 or esx:ESOMN_v1c03080 or cdf:CD630_23320 or cdc:CD196_2177

15. Protein-N(pai)-phosphohistidine:sugar N(pai)-phosphotransferase (rxn06578_c), EC 2.7.1.69
   L-Sorbose + Protein N-pros-phosphohistidine <-> L-Sorbose 1P + Protein histidine  (cytosol)
   Genes: cdy:F3K33_23370

16. Mannose-1-Phosphate Guanylyltransferase (rxn33633_c), EC 2.7.7.13
   D-Mannose1-phosphate + GTP -> PPi + GDP-mannose  (cytosol)
   Genes: ful:C4N20_04100 or pyn:PNA2_1456 or cdc:CD196_2620

17. D-Glucitol:NAD+ 2-oxidoreductase (rxn00634_c), EC 1.1.1.124, 1.1.1.138, 1.1.1.14
   Sorbitol + NAD <-> D-Fructose + NADH + H+  (cytosol)
   Genes: cdc:CD196_0447 or cdc:CD196_2166 or cdc:CD196_2134 or cdc:CD196_2167

18. alpha-D-Glucose aldose-ketose-isomerase (rxn32387_c), EC 5.3.1.5
   ALPHA-D-GLUCOSE <-> D-Fructose  (cytosol)
   Genes: cdc:CD196_2851

19. L-fucose:NAD+ 1-oxidoreductase (rxn14044_c), EC 1.1.1.122
   L-Fucose + NAD <-> L-Fucono-1,5-lactone + NADH + H+  (cytosol)
   Genes: rxy:Rxyl_3006